3-hydroxypropanoate cycle in an organism or community that the file does not name
Subsystem of filtered-Reactions.tbl (DriesClose/Validation-PaRMMoSaHN), a genome-scale metabolic model of an organism or community that the file does not name. It holds 4 reactions and 4 genes.

1. carbonate hydro-lyase (carbon-dioxide-forming), EC 4.2.1.1
   H+ + H2CO3 <-> H2O + CO2  (cytosol)

2. Acetyl-CoA carbon-dioxide ligase, EC 2.1.3.15
   Acetyl-CoA + carboxybiotin -> Malonyl-CoA + BIOT  (cytosol)
   Genes: MAHDIM_04645 and MAHDIM_04650

3. biotin-carboxyl-carrier-protein:carbon-dioxide ligase (ADP-forming), EC 6.3.4.14
   ATP + H2CO3 + Holo-[carboxylase] -> Phosphate + H+ + ADP + Carboxybiotin-carboxyl-carrier protein  (cytosol)
   Genes: MAHDIM_03765 or MAHDIM_04640

4. Acetyl-CoA:carbon-dioxide ligase (ADP-forming), EC 2.1.3.15
   Acetyl-CoA + Carboxybiotin-carboxyl-carrier protein -> Malonyl-CoA + Holo-[carboxylase]  (cytosol)
   Genes: MAHDIM_04645 and MAHDIM_04650

Genes: MAHDIM_04645, MAHDIM_04650, MAHDIM_03765, MAHDIM_04640